blankName (saracardoso/Metabolic_Models): Drug metabolism (part 1 of 4)
Organism: Homo sapiens
572 reactions and 55 genes.

1. uptake of 1-OH-midazolam-glucuronide into hepatocytes
   1'-OH-midazolam-glucuronide [extracellular] -> 1'-OH-midazolam-glucuronide [cytosol]
   Evidence: PMID 17498391 Closed in the default model.

2. beta oxidation of 3-S-hydroxy-pravastatin-CoA to tatranor-CoA derivative in hepatocytes, mitochondria, EC 1.3.99.-, 4.2.1.17, 1.1.1.211, 2.3.1.16
   2 CoA + 2 FAD + 2 H2O + 2 NAD+ + 3'-S-hydroxy-pravastatin-CoA -> 2 acetyl-CoA + 2 FADH2 + 2 H+ + 2 NADH + O2 + 3'-S-hydroxy-pravastatin-tetranor-CoA  (mitochondria)
   Genes: ACADVL or HADHA or HADHB
   Evidence: PMID 1680649

3. 3HPVSTETCOAitm
   3'-S-hydroxy-pravastatin-tetranor-CoA [mitochondria] <-> 3'-S-hydroxy-pravastatin-tetranor-CoA [cytosol]

4. 3HPVSTEThc
   H2O + 3'-S-hydroxy-pravastatin-tetranor-CoA -> CoA + H+ + 3'-S-hydroxy-pravastatin-tetranor  (cytosol)

5. efflux of 3-S-hydroxy-pravastatin-tetranor into bile
   ATP [cytosol] + H2O [cytosol] + 3'-S-hydroxy-pravastatin-tetranor [cytosol] -> ADP [cytosol] + H+ [cytosol] + Pi [cytosol] + 3'-S-hydroxy-pravastatin-tetranor [extracellular]
   Genes: ABCC2 or ABCB11 or ABCG2
   Evidence: PMID 16714062, 17177112 Closed in the default model.

6. exit of 3-S-hydroxy-pravastatin-tetranor into hepatic vein
   3'-S-hydroxy-pravastatin-tetranor [cytosol] <-> 3'-S-hydroxy-pravastatin-tetranor [extracellular]
   Evidence: PMID 1680649, 11192473, 9804052, 16714062, 18563955

7. formation of 3-methoxy-acetaminophen in hepatocytes
   SAM + 3-hydroxy-acetaminophen -> H+ + SAH + 3-methoxy-acetaminophen  (cytosol)
   Evidence: PMID 6705983, 3936286, 12418493 Closed in the default model.

8. sulphation of 3-methoxy-acetaminophen in hepatocytes
   PAPS + SAH + 3-methoxy-acetaminophen -> PAP + SAM + sulphate-conjugate-3-methoxy-acetaminophen  (cytosol)
   Evidence: PMID 1026559, 11215692 Closed in the default model.

9. efflux of sulphate-conjugate-3-methoxy-acetaminophen into hepatic vein
   ATP [cytosol] + H2O [cytosol] + sulphate-conjugate-3-methoxy-acetaminophen [cytosol] -> ADP [cytosol] + H+ [cytosol] + Pi [cytosol] + sulphate-conjugate-3-methoxy-acetaminophen [extracellular]
   Evidence: PMID 1026559, 11215692 Closed in the default model.

10. 3MEACMPitr
   3-methoxy-acetaminophen [cytosol] -> 3-methoxy-acetaminophen [endoplasmic reticulum] Closed in the default model.

11. glucuronidation of 3-methoxy-acetaminophen in hepatocytes, EC 2.4.1.17
   SAH + UDP-glucuronate + 3-methoxy-acetaminophen -> SAM + UDP + glucuronide-conjugate of 3-methoxy-acetaminophen  (endoplasmic reticulum)
   Genes: UGT1A6 or UGT1A9 or UGT1A1
   Evidence: PMID 1026559, 11215692 Closed in the default model.

12. efflux of 3-OH-acetaminophen into hepatic vein
   ATP [cytosol] + H2O [cytosol] + 3-hydroxy-acetaminophen [cytosol] -> ADP [cytosol] + H+ [cytosol] + Pi [cytosol] + 3-hydroxy-acetaminophen [extracellular]
   Evidence: PMID 1026559, 11215692 Closed in the default model.

13. oxidation of 3-alpha-iso-pravastatin to 5,6-epoxy-3-alpha-iso-pravastatin in hepatocytes, EC 1.14.13.-
   H+ + NADPH + O2 + 3-alpha-iso-pravastatin -> H2O + NADP+ + 5,6-epoxy-3-alpha-iso-pravastatin  (endoplasmic reticulum)
   Genes: CYP3A4
   Evidence: PMID 9929499, 1680649, 9804052, 11192474 Closed in the default model.

14. 56EPPVSitr
   5,6-epoxy-3-alpha-iso-pravastatin [endoplasmic reticulum] -> 5,6-epoxy-3-alpha-iso-pravastatin [cytosol] Closed in the default model.

15. efflux of 5,6-epoxy-3-alpha-iso-pravastatin into bile
   ATP [cytosol] + H2O [cytosol] + 5,6-epoxy-3-alpha-iso-pravastatin [cytosol] -> ADP [cytosol] + H+ [cytosol] + Pi [cytosol] + 5,6-epoxy-3-alpha-iso-pravastatin [extracellular]
   Genes: ABCC2 or ABCB11 or ABCG2
   Evidence: PMID 16714062, 17177112 Closed in the default model.

16. exit of 5,6-epoxy-3-alpha-iso-pravastatin into hepatic vein
   5,6-epoxy-3-alpha-iso-pravastatin [cytosol] -> 5,6-epoxy-3-alpha-iso-pravastatin [extracellular]
   Evidence: PMID 1680649, 11192473, 9804052, 16714062, 18563955 Closed in the default model.

17. exit of 5-hydroxy-fluvastatin-glucuronide into hepatic vein for excretion in urine
   5-hydroxy-fluvastatin-glucuronide [cytosol] -> 5-hydroxy-fluvastatin-glucuronide [extracellular]
   Evidence: PMID 8104114, 11368292 Closed in the default model.

18. conversion of 6-beta-carboxy simvastatin lactone to acid form, EC 3.1.1.2
   H2O + 6'-beta-carboxy-simvastatin-lactone form -> H+ + 6'-beta-carboxy-simvastatin-acid form  (cytosol)
   Genes: PON3
   Evidence: PMID 1976071, 9321523 Closed in the default model.

19. efflux of 6-beta-carboxy-simvastatin-acid form into bile
   ATP [cytosol] + H2O [cytosol] + 6'-beta-carboxy-simvastatin-acid form [cytosol] -> ADP [cytosol] + H+ [cytosol] + Pi [cytosol] + 6'-beta-carboxy-simvastatin-acid form [extracellular] Closed in the default model.

20. uptake of 6-beta-hydroxy-lovastatin by hepatocytes
   6'-beta-hydroxy-lovastatin lactone form [extracellular] -> 6'-beta-hydroxy-lovastatin lactone form [cytosol]
   Evidence: PMID 16714062, 19785645 Closed in the default model.

21. conversion of lactone form of 6-beta-hydroxy-lovastatin to acid form, EC 3.1.1.2
   H2O + 6'-beta-hydroxy-lovastatin lactone form -> H+ + 6'-beta-hydroxy-lovastatin-acid form  (cytosol)
   Genes: PON3
   Evidence: PMID 7905377 Closed in the default model.

22. acid catalyzed rearrangement of 6-beta-hydroxy-lovastatin-acid form
   6'-beta-hydroxy-lovastatin-acid form -> 3'-hydroxy-iso-delta-4',5'-hydroxy acid form of lovastatin  (cytosol)
   Evidence: PMID 7905377 Closed in the default model.

23. release of 3-hydroxy-iso-delta-4,5-hydroxy acid form of lovastatin into bile
   ATP [cytosol] + H2O [cytosol] + 3'-hydroxy-iso-delta-4',5'-hydroxy acid form of lovastatin [cytosol] -> ADP [cytosol] + H+ [cytosol] + Pi [cytosol] + 3'-hydroxy-iso-delta-4',5'-hydroxy acid form of lovastatin [extracellular]
   Genes: ABCB1 Closed in the default model.

24. conversion of 6-beta-hydroxy-methyl simvastatin lactone to acid form, EC 3.1.1.2
   H2O + 6'-beta-hydroxy-methyl-simvastatin-lactone form -> H+ + 6'-beta-hydroxy-methyl-simvastatin-acid form  (cytosol)
   Genes: PON3
   Evidence: PMID 1976071, 9321523 Closed in the default model.

25. efflux of 6-beta-hydroxy-methyl-simvastatin-acid into bile
   ATP [cytosol] + H2O [cytosol] + 6'-beta-hydroxy-methyl-simvastatin-acid form [cytosol] -> ADP [cytosol] + H+ [cytosol] + Pi [cytosol] + 6'-beta-hydroxy-methyl-simvastatin-acid form [extracellular] Closed in the default model.

26. uptake of 6-exomethylene-lovastatin by hepatocytes
   6'-exomethylene-lovastatin lactone form [extracellular] -> 6'-exomethylene-lovastatin lactone form [cytosol]
   Evidence: PMID 16714062, 19785645 Closed in the default model.

27. conversion of lactone form of 6-exomethylene-lovastatin to acid form, EC 3.1.1.2
   H2O + 6'-exomethylene-lovastatin lactone form -> H+ + 6'-exomethylene-lovastatin-acid form  (cytosol)
   Genes: PON3
   Evidence: PMID 9929499, 15772423, 1929403 Closed in the default model.

28. release of 6-exomethylene-lovastatin-acid form into bile
   ATP [cytosol] + H2O [cytosol] + 6'-exomethylene-lovastatin-acid form [cytosol] -> ADP [cytosol] + H+ [cytosol] + Pi [cytosol] + 6'-exomethylene-lovastatin-acid form [extracellular]
   Genes: ABCB1 Closed in the default model.

29. exit of 6-hydroxy-fluvastatin-glucuronide into hepatic vein for excretion in urine
   6-hydroxy-fluvastatin-glucuronide [cytosol] -> 6-hydroxy-fluvastatin-glucuronide [extracellular]
   Evidence: PMID 8104114, 11368292 Closed in the default model.

30. efflux of 6-hydroxy-fluvastatin into bile for excretion into faeces
   ATP [cytosol] + H2O [cytosol] + 6-hydroxy-fluvastatin [cytosol] -> ADP [cytosol] + H+ [cytosol] + Pi [cytosol] + 6-hydroxy-fluvastatin [extracellular] Closed in the default model.

31. oxidation of 3-alpha-iso-pravastatin to 7-hydroxy-3-alpha-iso-pravastatin in hepatocytes, EC 1.14.13.-
   H+ + NADPH + O2 + 3-alpha-iso-pravastatin -> H2O + NADP+ + 7-hydroxy-3-alpha-iso-pravastatin  (endoplasmic reticulum)
   Genes: CYP3A4
   Evidence: PMID 9929499, 1680649, 9804052, 11192474 Closed in the default model.

32. 7HPVSitr
   7-hydroxy-3-alpha-iso-pravastatin [endoplasmic reticulum] -> 7-hydroxy-3-alpha-iso-pravastatin [cytosol] Closed in the default model.

33. efflux of 7-hydroxy-3-alpha-iso-pravastatin into bile
   ATP [cytosol] + H2O [cytosol] + 7-hydroxy-3-alpha-iso-pravastatin [cytosol] -> ADP [cytosol] + H+ [cytosol] + Pi [cytosol] + 7-hydroxy-3-alpha-iso-pravastatin [extracellular]
   Genes: ABCC2 or ABCB11 or ABCG2
   Evidence: PMID 16714062, 17177112 Closed in the default model.

34. exit of 7-hydroxy-3-alpha-iso-pravastatin into hepatic vein
   7-hydroxy-3-alpha-iso-pravastatin [cytosol] -> 7-hydroxy-3-alpha-iso-pravastatin [extracellular]
   Evidence: PMID 1680649, 11192473, 9804052, 16714062, 18563955 Closed in the default model.

35. uptake of allopurinol by the enterocytes
   H+ [extracellular] + allopurinol [extracellular] -> H+ [cytosol] + allopurinol [cytosol]
   Genes: SLC28A3
   Evidence: PMID 17655371

36. oxidation of allopurinol to oxypurinol in hepatocytes, EC 1.17.3.2, 1.2.3.1
   H2O + O2 + allopurinol -> H2O2 + oxypurinol  (cytosol)
   Genes: AOX1 or XDH
   Evidence: PMID 17655371

37. conjugation of oxypurinol to oxypurinol-1-riboside
   oxypurinol + udp-ribose -> H+ + UDP + oxypurinol-1-riboside  (cytosol)
   Evidence: PMID 17655371 Closed in the default model.

38. release of oxypurinol-1-riboside into hepatic vein
   oxypurinol-1-riboside [cytosol] -> oxypurinol-1-riboside [extracellular]
   Evidence: PMID 17655371 Closed in the default model.

39. conjugation of oxypurinol to oxypurinol-7-riboside
   oxypurinol + udp-ribose -> H+ + UDP + oxypurinol-7-riboside  (cytosol)
   Evidence: PMID 17655371 Closed in the default model.

40. release of oxypurinol-7-riboside into hepatic vein
   oxypurinol-7-riboside [cytosol] -> oxypurinol-7-riboside [extracellular]
   Evidence: PMID 17655371 Closed in the default model.

41. release of oxypurinol into portal blood
   H+ [cytosol] + oxypurinol [cytosol] <-> H+ [extracellular] + oxypurinol [extracellular]
   Evidence: PMID 17655371

42. uptake of oxypurinol by hepatocytes
   oxypurinol [extracellular] -> oxypurinol [cytosol]
   Genes: SLC22A7
   Evidence: PMID 17655371 Closed in the default model.

43. uptake of allopurinol by the hepatocytes
   allopurinol [extracellular] <-> allopurinol [cytosol]
   Genes: SLC22A7
   Evidence: PMID 17655371

44. uptake of allopurinol by the enterocytes
   Na+ [extracellular] + allopurinol [extracellular] -> Na+ [cytosol] + allopurinol [cytosol]
   Genes: SLC28A2 or SLC28A1 or SLC28A3
   Evidence: PMID 14625347, 17722647 Closed in the default model.

45. efflux of AM1Ac-cyclosporine into hepatic vein
   AM1Ac (cyclosporine) [cytosol] -> AM1Ac (cyclosporine) [extracellular]
   Evidence: PMID 1788988, 8361996, 8595701, 3276417 Closed in the default model.

46. efflux of AM1c-glucuronide into bile
   ATP [cytosol] + H2O [cytosol] + AM1c-glucuronide (cyclosporine) [cytosol] -> ADP [cytosol] + H+ [cytosol] + Pi [cytosol] + AM1c-glucuronide (cyclosporine) [extracellular]
   Evidence: PMID 8361996, 8595701, 3276417, 1788988 Closed in the default model.

47. release of S-carboxy ibuprofen glucuronide into hepatic vein
   S-carboxy ibuprofen glucuronide [cytosol] -> S-carboxy ibuprofen glucuronide [extracellular]
   Evidence: PMID 9515184 Closed in the default model.

48. de-lactonization of cerivastatin-M31 to cerivastatin-M23 in hepatocytes
   H+ + H2O + SAH + cerivastatin-M31 -> SAM + cerivastatin-M23  (cytosol)
   Evidence: PMID 9172950, 11950779, 15801541 Closed in the default model.

49. efflux of cerivastatin-M23 into bile
   ATP [cytosol] + H2O [cytosol] + cerivastatin-M23 [cytosol] -> ADP [cytosol] + H+ [cytosol] + Pi [cytosol] + cerivastatin-M23 [extracellular]
   Genes: ABCG2 Closed in the default model.

50. exit of cerivastatin-M23 into hepatic vein
   cerivastatin-M23 [cytosol] -> cerivastatin-M23 [extracellular]
   Evidence: PMID 10976657 Closed in the default model.

51. exit of deoxy-fluvastatin-dinor into hepatic vein for excretion in urine
   deoxy-fluvastatin-dinor [cytosol] -> deoxy-fluvastatin-dinor [extracellular]
   Evidence: PMID 8104114, 11368292 Closed in the default model.

52. efflux of N-desisopropyl-fluvastatin into bile for excretion into faeces
   ATP [cytosol] + H2O [cytosol] + N-desisopropyl-fluvastatin [cytosol] -> ADP [cytosol] + H+ [cytosol] + Pi [cytosol] + N-desisopropyl-fluvastatin [extracellular] Closed in the default model.

53. efflux of 31-O-Desmethyl,19-Hydroxy,37, 39-Epoxy-tacrolimus into bile
   ATP [cytosol] + H2O [cytosol] + 31-O-Desmethyl,19-Hydroxy,37, 39-Epoxy-tacrolimus [cytosol] -> ADP [cytosol] + H+ [cytosol] + Pi [cytosol] + 31-O-Desmethyl,19-Hydroxy,37, 39-Epoxy-tacrolimus [extracellular]
   Evidence: PMID 10348790, 17965516, 12190331, 7534100 Closed in the default model.

54. exit of 31-O-Desmethyl,19-Hydroxy,37, 39-Epoxy-tacrolimus into hepatic vein
   31-O-Desmethyl,19-Hydroxy,37, 39-Epoxy-tacrolimus [cytosol] -> 31-O-Desmethyl,19-Hydroxy,37, 39-Epoxy-tacrolimus [extracellular]
   Evidence: PMID 10348790, 17965516, 12190331, 7534100 Closed in the default model.

55. exit of des-isopropyl-dihydro-fluvastatin-tetranor-glucuronide into hepatic vein for excretion in urine
   des-isopropyl-dihydro-fluvastatin-tetranor-glucuronide [cytosol] -> des-isopropyl-dihydro-fluvastatin-tetranor-glucuronide [extracellular]
   Evidence: PMID 8104114, 11368292 Closed in the default model.

56. exit of des-isopropyl-dihydro-fluvastatin-tetranor into hepatic vein for excretion in urine
   des-isopropyl-dihydro-fluvastatin-tetranor [cytosol] -> des-isopropyl-dihydro-fluvastatin-tetranor [extracellular]
   Evidence: PMID 8104114, 11368292 Closed in the default model.

57. efflux of glucuronide-conjugate of 3-methoxy-acetaminophen into hepatic vein
   ATP [cytosol] + H2O [cytosol] + glucuronide-conjugate of 3-methoxy-acetaminophen [cytosol] -> ADP [cytosol] + H+ [cytosol] + Pi [cytosol] + glucuronide-conjugate of 3-methoxy-acetaminophen [extracellular]
   Evidence: PMID 1026559, 11215692 Closed in the default model.

58. efflux of glucuronide-thiomethyl-acetaminophen conjugate into hepatic vein
   ATP [cytosol] + H2O [cytosol] + glucuronide-thiomethyl-acetaminophen conjugate [cytosol] -> ADP [cytosol] + H+ [cytosol] + Pi [cytosol] + glucuronide-thiomethyl-acetaminophen conjugate [extracellular]
   Evidence: PMID 1026559, 11215692 Closed in the default model.

59. uptake of ibuprofen-R into hepatocytes
   urate [cytosol] + ibuprofen-R [extracellular] -> urate [extracellular] + ibuprofen-R [cytosol]
   Evidence: PMID 9918568, 21389119, 10462545, 18309312, 12883891 Closed in the default model.

60. uptake of ibuprofen-S into hepatocytes
   urate [cytosol] + ibuprofen-S [extracellular] <-> urate [extracellular] + ibuprofen-S [cytosol]
   Evidence: PMID 9918568, 21389119, 10462545, 18309312, 12883891

61. biliary excretion of ibuprofen from hepatocytes
   ATP [cytosol] + H2O [cytosol] + ibuprofen-S [cytosol] -> ADP [cytosol] + H+ [cytosol] + Pi [cytosol] + ibuprofen-S [extracellular]
   Evidence: PMID 20032540 Closed in the default model.

62. passive diffusion of ibuprofen_S
   ibuprofen-S [extracellular] -> ibuprofen-S [cytosol]
   Evidence: PMID 20726987 Closed in the default model.

63. IBUP_Sitr
   ibuprofen-S [cytosol] -> ibuprofen-S [endoplasmic reticulum] Closed in the default model.

64. glucuronidation of ibuprofen in hepatocytes, EC 2.4.1.17
   UDP-glucuronate + ibuprofen-S -> UDP + ibuprofen acyl glucuronide  (endoplasmic reticulum)
   Genes: UGT2B7 or UGT1A9 or UGT1A3
   Evidence: PMID 21862693, 11154740, 10836148, 20926620 Closed in the default model.

65. IBUPGLUCitr
   ibuprofen acyl glucuronide [endoplasmic reticulum] -> ibuprofen acyl glucuronide [cytosol] Closed in the default model.

66. release of iboprofen acyl glucuronides into the portal blood
   ATP [cytosol] + H2O [cytosol] + ibuprofen acyl glucuronide [cytosol] -> ADP [cytosol] + H+ [cytosol] + Pi [cytosol] + ibuprofen acyl glucuronide [extracellular]
   Evidence: PMID 19889793 Closed in the default model.

67. uptake of ibuprofen acyl glucuronide into hepatocytes
   ibuprofen acyl glucuronide [extracellular] -> ibuprofen acyl glucuronide [cytosol] Closed in the default model.

68. oxidation of S-ibuprofen to 1-hydroxy ibuprofen, EC 1.14.13.-
   H+ + NADPH + O2 + ibuprofen-S -> H2O + NADP+ + 1-hydroxy S-ibuprofen  (endoplasmic reticulum)
   Genes: CYP2C9
   Evidence: PMID 12296989 Closed in the default model.

69. glucuronidation of 1-hydroxy ibuprofen, EC 2.4.1.17
   UDP-glucuronate + 1-hydroxy S-ibuprofen -> UDP + 1-hydroxy S-ibuprofen-glucuronide  (endoplasmic reticulum)
   Genes: UGT2B7 or UGT1A9 or UGT1A3
   Evidence: PMID 9515184 Closed in the default model.

70. 1HIBUPGLUitr
   1-hydroxy S-ibuprofen-glucuronide [endoplasmic reticulum] -> 1-hydroxy S-ibuprofen-glucuronide [cytosol] Closed in the default model.

71. release of 1-hydroxy S-ibuprofen-glucuronide into hepatic vein
   1-hydroxy S-ibuprofen-glucuronide [cytosol] -> 1-hydroxy S-ibuprofen-glucuronide [extracellular]
   Evidence: PMID 9515184 Closed in the default model.

72. 1HIBUP_Sitr
   1-hydroxy S-ibuprofen [endoplasmic reticulum] -> 1-hydroxy S-ibuprofen [cytosol] Closed in the default model.

73. release of 1-hydroxy-ibuprofen into hepatic vein
   1-hydroxy S-ibuprofen [cytosol] -> 1-hydroxy S-ibuprofen [extracellular]
   Evidence: PMID 9515184 Closed in the default model.

74. oxidation of S-ibuprofen to 2-hydroxy-ibuprofen in heaptocytes, EC 1.14.13.-, 1.14.14.1
   H+ + NADPH + O2 + ibuprofen-S -> H2O + NADP+ + 2-hydroxy-S-ibuprofen  (endoplasmic reticulum)
   Genes: CYP2C9 or CYP2C8 or CYP3A4 or CYP2C19
   Evidence: PMID 9296349, 12296989, 18787056 Closed in the default model.

75. glucuronidation of S-2-hydroxy ibuprofen, EC 2.4.1.17
   UDP-glucuronate + 2-hydroxy-S-ibuprofen -> UDP + 2-hydroxy S-ibuprofen-glucuronide  (endoplasmic reticulum)
   Genes: UGT2B7 or UGT1A9 or UGT1A3
   Evidence: PMID 9515184 Closed in the default model.

76. 2HIBUPGLUC_Sitr
   2-hydroxy S-ibuprofen-glucuronide [endoplasmic reticulum] -> 2-hydroxy S-ibuprofen-glucuronide [cytosol] Closed in the default model.

77. release of 2-hydroxy S-ibuprofen-glucuronide into hepatic vein
   2-hydroxy S-ibuprofen-glucuronide [cytosol] -> 2-hydroxy S-ibuprofen-glucuronide [extracellular]
   Evidence: PMID 9515184 Closed in the default model.

78. 2HIBUP_Sitr
   2-hydroxy-S-ibuprofen [endoplasmic reticulum] -> 2-hydroxy-S-ibuprofen [cytosol] Closed in the default model.

79. release of S-2-hydroxy-ibuprofen into hepatic vein
   2-hydroxy-S-ibuprofen [cytosol] -> 2-hydroxy-S-ibuprofen [extracellular]
   Evidence: PMID 9515184 Closed in the default model.

80. oxidation of S-ibuprofen to 3-hydroxy-ibuprofen in heaptocytes, EC 1.14.13.-, 1.14.14.1
   H+ + NADPH + O2 + ibuprofen-S -> H2O + NADP+ + 3-hydroxy S-ibuprofen  (endoplasmic reticulum)
   Genes: CYP2C9 or CYP2C8 or CYP3A4 or CYP2C19
   Evidence: PMID 9296349, 18787056 Closed in the default model.

81. glucuronidation of S-3-hydroxy ibuprofen, EC 2.4.1.17
   UDP-glucuronate + 3-hydroxy S-ibuprofen -> UDP + 3-hydroxy S-ibuprofen-glucuronide  (endoplasmic reticulum)
   Genes: UGT2B7 or UGT1A9 or UGT1A3
   Evidence: PMID 9515184 Closed in the default model.

82. 3HIBUPGLUC_Sitr
   3-hydroxy S-ibuprofen-glucuronide [endoplasmic reticulum] -> 3-hydroxy S-ibuprofen-glucuronide [cytosol] Closed in the default model.

83. release of 3-hydroxy S-ibuprofen-glucuronide into hepatic vein
   3-hydroxy S-ibuprofen-glucuronide [cytosol] -> 3-hydroxy S-ibuprofen-glucuronide [extracellular]
   Evidence: PMID 9515184 Closed in the default model.

84. 3HIBUP_Sitr
   3-hydroxy S-ibuprofen [endoplasmic reticulum] -> 3-hydroxy S-ibuprofen [cytosol] Closed in the default model.

85. release of S-3-hydroxy-ibuprofen into hepatic vein
   3-hydroxy S-ibuprofen [cytosol] -> 3-hydroxy S-ibuprofen [extracellular]
   Evidence: PMID 9515184 Closed in the default model.

86. oxidation of S-3-hydroxy ibuprofen to S-carboxy ibuprofen, EC 1.14.13.-
   O2 + 3-hydroxy S-ibuprofen -> H+ + H2O + S-carboxy ibuprofen  (cytosol)
   Genes: CYP2C9
   Evidence: PMID 9515184, 12296989, 9296349 Closed in the default model.

87. release of S-carboxy ibuprofen into hepatic vein
   S-carboxy ibuprofen [cytosol] -> S-carboxy ibuprofen [extracellular]
   Evidence: PMID 9515184 Closed in the default model.

88. CARIBUP_Sitr
   S-carboxy ibuprofen [cytosol] -> S-carboxy ibuprofen [endoplasmic reticulum] Closed in the default model.

89. glucuronidation of S-carboxy ibuprofen, EC 2.4.1.17
   UDP-glucuronate + S-carboxy ibuprofen -> UDP + S-carboxy ibuprofen glucuronide  (endoplasmic reticulum)
   Genes: UGT2B7 or UGT1A9 or UGT1A3
   Evidence: PMID 9515184 Closed in the default model.

90. thioesterification of ibuprofen_R in hepatocytes, EC 6.2.1.3
   ATP + CoA + ibuprofen-R -> AMP + PPi + ibuprofen-CoA-R form  (cytosol)
   Genes: ACSL1
   Evidence: PMID 10725307, 1859831, 8381432, 18988084

91. chiral conversion of R to S form of iburpofen in hepatocytes, EC 5.1.99.4
   ibuprofen-CoA-R form <-> ibuprofen-CoA-S form  (cytosol)
   Genes: AMACR
   Evidence: PMID 8381432, 19949916

92. hydrolysis of ibuprofen-CoA in hepatocytes, EC 3.1.2.2, 3.1.2.27, 3.1.2.-
   H2O + ibuprofen-CoA-S form -> CoA + H+ + ibuprofen-S  (cytosol)
   Genes: ACOT8 or ACOT2 or ACOT11 or ACOT4
   Evidence: PMID 9299485

93. taurine conjugation of S-ibuprofen
   taurine + ibuprofen-CoA-S form -> CoA + H+ + taurine conjugate of S-ibuprofen  (cytosol) Closed in the default model.

94. release of taurine conjugate of S-ibuprofen into hepatic vein
   taurine conjugate of S-ibuprofen [cytosol] -> taurine conjugate of S-ibuprofen [extracellular]
   Evidence: PMID 9515184 Closed in the default model.

95. passive diffusion of ibuprofen_R
   ibuprofen-R [extracellular] <-> ibuprofen-R [cytosol]
   Evidence: PMID 20726987

96. IBUP_Ritr
   ibuprofen-R [cytosol] -> ibuprofen-R [endoplasmic reticulum] Closed in the default model.

97. oxidation of R-ibuprofen to 2-hydroxy-ibuprofen in heaptocytes, EC 1.14.13.-, 1.14.14.1
   H+ + NADPH + O2 + ibuprofen-R -> H2O + NADP+ + 2-hydroxy-R-ibuprofen  (endoplasmic reticulum)
   Genes: CYP2C9 or CYP2C8 or CYP3A4 or CYP2C19
   Evidence: PMID 9296349, 18787056 Closed in the default model.

98. 2HIBUP_Ritr
   2-hydroxy-R-ibuprofen [endoplasmic reticulum] -> 2-hydroxy-R-ibuprofen [cytosol] Closed in the default model.

99. release of R-2-hydroxy-ibuprofen into hepatic vein
   2-hydroxy-R-ibuprofen [cytosol] -> 2-hydroxy-R-ibuprofen [extracellular]
   Evidence: PMID 9515184 Closed in the default model.

100. oxidation of R-ibuprofen to 3-hydroxy-ibuprofen in heaptocytes, EC 1.14.13.-, 1.14.14.1
   H+ + NADPH + O2 + ibuprofen-R -> H2O + NADP+ + 3-hydroxy R-ibuprofen  (endoplasmic reticulum)
   Genes: CYP2C9 or CYP2C8 or CYP3A4 or CYP2C19
   Evidence: PMID 9296349, 18787056 Closed in the default model.

101. 3HIBUP_Ritr
   3-hydroxy R-ibuprofen [endoplasmic reticulum] -> 3-hydroxy R-ibuprofen [cytosol] Closed in the default model.

102. release of R-3-hydroxy-ibuprofen into hepatic vein
   3-hydroxy R-ibuprofen [cytosol] -> 3-hydroxy R-ibuprofen [extracellular]
   Evidence: PMID 9515184 Closed in the default model.

103. oxidation of R-3-hydroxy ibuprofen to R-carboxy ibuprofen, EC 1.14.13.-
   O2 + 3-hydroxy R-ibuprofen -> H+ + H2O + R-carboxy ibuprofen  (cytosol)
   Genes: CYP2C9
   Evidence: PMID 9515184, 12296989, 9296349 Closed in the default model.

104. release of R-carboxy ibuprofen into hepatic vein
   R-carboxy ibuprofen [cytosol] -> R-carboxy ibuprofen [extracellular]
   Evidence: PMID 9515184 Closed in the default model.

105. uptake of Losartan-E3174 into hepatocytes via diffusion
   Losartan-E3174/ losartan-M6 [extracellular] -> Losartan-E3174/ losartan-M6 [cytosol]
   Evidence: PMID 16029066 Closed in the default model.

106. efflux of Losartan-N1-glucuronide into hepatic vein
   Losartan-N1-glucuronide [cytosol] -> Losartan-N1-glucuronide [extracellular]
   Evidence: PMID 9918907, 16029066, 9518174, 1352222 Closed in the default model.

107. efflux of Losartan-M1 into hepatic vein
   Losartan-M1 [cytosol] -> Losartan-M1 [extracellular]
   Evidence: PMID 9918907, 16029066, 9518174, 1352222 Closed in the default model.

108. efflux of Losartan-M2 into hepatic vein
   Losartan-M2 [cytosol] -> Losartan-M2 [extracellular]
   Evidence: PMID 9918907, 16029066, 9518174, 1352222 Closed in the default model.

109. efflux of Losartan-M4 (glucuronide derivative) into hepatic vein
   Losartan-M4 (glucuronide derivative) [cytosol] -> Losartan-M4 (glucuronide derivative) [extracellular]
   Evidence: PMID 9918907, 16029066, 9518174, 1352222 Closed in the default model.

110. efflux of Losartan-M5 into hepatic vein
   Losartan-M5 [cytosol] -> Losartan-M5 [extracellular]
   Evidence: PMID 9918907, 16029066, 9518174, 1352222 Closed in the default model.

111. uptake of Losartan-N2-glucuronide / Losartan-M7 into hepatocytes via diffusion
   Losartan-N2-glucuronide / Losartan-M7 [extracellular] -> Losartan-N2-glucuronide / Losartan-M7 [cytosol]
   Evidence: PMID 16029066 Closed in the default model.

112. efflux of N-desmethyl-rosuvastatin into bile
   ATP [cytosol] + H2O [cytosol] + N-desmethyl-rosuvastatin [cytosol] -> ADP [cytosol] + H+ [cytosol] + Pi [cytosol] + N-desmethyl-rosuvastatin [extracellular]
   Genes: ABCG2 Closed in the default model.

113. oxidation of nifepine to nitropyridine metabolite in hepatocytes
   NADP+ + nifedipine -> H+ + NADPH + Nitropyridine metabolite of nifedipine  (cytosol)
   Evidence: PMID 3203042, 12814972, 3609112 Closed in the default model.

114. exit of nitropyridine metabolite of nifedipine into portal vein
   Nitropyridine metabolite of nifedipine [cytosol] -> Nitropyridine metabolite of nifedipine [extracellular]
   Evidence: PMID 3203042 Closed in the default model.

115. NFDNPYitr
   Nitropyridine metabolite of nifedipine [cytosol] -> Nitropyridine metabolite of nifedipine [endoplasmic reticulum] Closed in the default model.

116. demethylation of nitropyridine metabolite of nifedipine in hepatocytes
   SAH + Nitropyridine metabolite of nifedipine -> SAM + acid metabolite of nifedipine  (endoplasmic reticulum)
   Evidence: PMID 3203042, 12814972, 3609112 Closed in the default model.

117. oxidation of acid metabolite of nifedipine in hepatocytes, EC 1.14.13.-, 1.14.14.1
   H+ + NADPH + O2 + acid metabolite of nifedipine -> H2O + NADP+ + hydroxy metabolite of nifedipine  (endoplasmic reticulum)
   Genes: CYP3A5 or CYP3A4
   Evidence: PMID 3203042, 12814972, 3609112 Closed in the default model.

118. NFDOHitr
   hydroxy metabolite of nifedipine [endoplasmic reticulum] -> hydroxy metabolite of nifedipine [cytosol] Closed in the default model.

119. lactonization of hydroxy metabolite of nifedipine in hepatocytes
   H+ + hydroxy metabolite of nifedipine -> H2O + lactone form of nifedipine  (cytosol)
   Evidence: PMID 3203042, 12814972, 3609112 Closed in the default model.

120. exit of lactone form of nifedipine into portal vein
   lactone form of nifedipine [cytosol] -> lactone form of nifedipine [extracellular]
   Evidence: PMID 3203042 Closed in the default model.

121. exit of hydroxy metabolite of nifedipine into portal vein
   hydroxy metabolite of nifedipine [cytosol] -> hydroxy metabolite of nifedipine [extracellular]
   Evidence: PMID 3203042 Closed in the default model.

122. NFDACitr
   acid metabolite of nifedipine [endoplasmic reticulum] -> acid metabolite of nifedipine [cytosol] Closed in the default model.

123. exit of acid metabolite of nifedipine into portal vein
   acid metabolite of nifedipine [cytosol] -> acid metabolite of nifedipine [extracellular]
   Evidence: PMID 3203042 Closed in the default model.

124. efflux of pitavastatin-M3 into bile
   ATP [cytosol] + H2O [cytosol] + pitavastatin-M3 [cytosol] -> ADP [cytosol] + H+ [cytosol] + Pi [cytosol] + pitavastatin-M3 [extracellular]
   Genes: ABCG2 Closed in the default model.

125. efflux of rosuvastatin-5S-lactone into bile
   ATP [cytosol] + H2O [cytosol] + rosuvastatin-5S-lactone [cytosol] -> ADP [cytosol] + H+ [cytosol] + Pi [cytosol] + rosuvastatin-5S-lactone [extracellular]
   Genes: ABCG2 Closed in the default model.

126. conversion of lactone to open acid form of rosuvastatin, EC 3.1.1.81
   2 H2O + rosuvastatin-5S-lactone -> 2 H+ + rosuvastatin  (cytosol)
   Genes: PON3
   Evidence: PMID 14693307, 11256847, 22108655, 11950779, 15801541 Closed in the default model.

127. efflux of rosuvastatin by BCRP from the enterocytes into lumen
   ATP [cytosol] + H2O [cytosol] + rosuvastatin [cytosol] -> ADP [cytosol] + H+ [cytosol] + Pi [cytosol] + rosuvastatin [extracellular]
   Genes: ABCG2 Closed in the default model.

128. exit of rosuvastatin into hepatic vein
   rosuvastatin [cytosol] <-> rosuvastatin [extracellular]
   Evidence: PMID 11256847, 14693307

129. uptake of rosuvastatin by enterocytes
   HCO3- [cytosol] + rosuvastatin [extracellular] <-> HCO3- [extracellular] + rosuvastatin [cytosol]
   Genes: SLCO1A2 or SLCO2B1

130. uptake of 2-hydroxy-atorvastatin-acid into hepatocytes
   HCO3- [cytosol] + 2-hydroxy-atorvastatin-acid / ortho-hydroxy-atorvastatin acid [extracellular] <-> HCO3- [extracellular] + 2-hydroxy-atorvastatin-acid / ortho-hydroxy-atorvastatin acid [cytosol]
   Genes: SLCO1B1 or SLCO2B1

131. uptake of 2-hydroxy-atorvastatin-lactone into hepatocytes
   HCO3- [cytosol] + 2-hydroxy-atorvastatin-lactone / ortho-hydroxy-atorvastatin lactone [extracellular] <-> HCO3- [extracellular] + 2-hydroxy-atorvastatin-lactone / ortho-hydroxy-atorvastatin lactone [cytosol]
   Genes: SLCO1B1 or SLCO2B1

132. uptake of 3-alpha-5-beta-dihydroxy pravastatin by hepatocytes
   HCO3- [cytosol] + 3'-alpha,5'beta-dihydroxy-pravastatin / 3'-alpha5'beta6'beta-trihydroxy pravastatin [extracellular] <-> HCO3- [extracellular] + 3'-alpha,5'beta-dihydroxy-pravastatin / 3'-alpha5'beta6'beta-trihydroxy pravastatin [cytosol]
   Genes: SLCO1B1 or SLCO2B1
   Evidence: PMID 17177112

133. uptake of 3-hydroxy pravastatin by hepatocytes
   HCO3- [cytosol] + 3'-S-hydroxy-pravastatin [extracellular] <-> HCO3- [extracellular] + 3'-S-hydroxy-pravastatin [cytosol]
   Genes: SLCO1B1 or SLCO2B1
   Evidence: PMID 17177112

134. uptake of 3-alpha-iso-pravastatin by hepatocytes
   HCO3- [cytosol] + 3-alpha-iso-pravastatin [extracellular] <-> HCO3- [extracellular] + 3-alpha-iso-pravastatin [cytosol]
   Genes: SLCO1B1 or SLCO2B1
   Evidence: PMID 17177112

135. uptake of 4-hydroxy-atorvastatin-acid into hepatocytes
   HCO3- [cytosol] + 4-hydroxy-atorvastatin-acid / para-hydroxy-atorvastatin acid [extracellular] <-> HCO3- [extracellular] + 4-hydroxy-atorvastatin-acid / para-hydroxy-atorvastatin acid [cytosol]
   Genes: SLCO1B1 or SLCO2B1

136. uptake of 4-hydroxy-atorvastatin-lactone into hepatocytes
   HCO3- [cytosol] + 4-hydroxy-atorvastatin-lactone / para-hydroxy-atorvastatin lactone [extracellular] <-> HCO3- [extracellular] + 4-hydroxy-atorvastatin-lactone / para-hydroxy-atorvastatin lactone [cytosol]
   Genes: SLCO1B1 or SLCO2B1

137. uptake of 6-epi-pravastatin by hepatocytes
   HCO3- [cytosol] + 6-epipravastatin [extracellular] <-> HCO3- [extracellular] + 6-epipravastatin [cytosol]
   Genes: SLCO1B1 or SLCO2B1
   Evidence: PMID 17177112

138. uptake of atorvastatin by enterocytes
   HCO3- [cytosol] + atorvastatin-acid [extracellular] <-> HCO3- [extracellular] + atorvastatin-acid [cytosol]
   Genes: SLCO2B1

139. uptake of atorvastatin-lactone into hepatocytes
   HCO3- [cytosol] + atorvastatin-lactone [extracellular] <-> HCO3- [extracellular] + atorvastatin-lactone [cytosol]
   Genes: SLCO1B1 or SLCO2B1

140. uptake of fluvastatin by enterocytes
   HCO3- [cytosol] + fluvastatin [extracellular] <-> HCO3- [extracellular] + fluvastatin [cytosol]
   Genes: SLCO2B1

141. uptake of pitavastatin by enterocytes
   HCO3- [cytosol] + pitavastatin [extracellular] <-> HCO3- [extracellular] + pitavastatin [cytosol]
   Genes: SLCO1A2 or SLCO2B1

142. uptake of pravastatin by enterocytes
   HCO3- [cytosol] + pravastatin [extracellular] <-> HCO3- [extracellular] + pravastatin [cytosol]
   Genes: SLCO2B1
   Evidence: PMID 12724351

143. isomerization of pravastatin to 3-alpha-iso-pravastatin in hepatocytes
   pravastatin -> 3-alpha-iso-pravastatin  (cytosol)
   Evidence: PMID 9929499, 1680649, 11192473, 9804052 Closed in the default model.